Pathway: D-Amino acid metabolism - Pseudoxanthomonas suwonensis J1
KEGG pathway psuw00470
Organism: Pseudoxanthomonas suwonensis J1 (Prokaryotes > Bacteria > other Gammaproteobacteria > Pseudoxanthomonas)
Derived from the reference map by orthology, which does not show that the pathway is active here.
Class: Metabolism > Metabolism of other amino acids

Reactions:
  L-Alanine <=> D-Alanine (R00401, EC 5.1.1.1). Catalysed by alanine racemase: alr (WQ53_06440).
  D-Alanine => D-Alanyl-D-alanine. ATP + 2 D-Alanine <=> ADP + Orthophosphate + D-Alanyl-D-alanine (R01150, EC 6.3.2.4). Catalysed by D-alanine-D-alanine ligase: WQ53_11525.
  D-Glutamate => N-Acetyl-D-glutamate. D-Glutamate + Acetyl-CoA <=> N-Acetyl-D-glutamate + CoA (R13096, EC 2.3.1.-). Catalysed by D-glutamate N-acetyltransferase: WQ53_05160.
  N-Acetyl-D-glutamate <=> N-Acetyl-L-glutamate (R13097, EC 5.1.1.25). Catalysed by L-Ala-D/L-Glu epimerase / N-acetyl-D-glutamate racemase: WQ53_05180, WQ53_10555.
  D-Phenylalanine => Phenylpyruvate. D-Phenylalanine + H2O + Quinone <=> Phenylpyruvate + Ammonia + Hydroquinone (R01374, EC 1.4.5.1). Catalysed by D-amino-acid dehydrogenase: WQ53_02960, WQ53_06445.
  LL-2,6-Diaminoheptanedioate <=> meso-2,6-Diaminoheptanedioate (R02735, EC 5.1.1.7). Catalysed by diaminopimelate epimerase: WQ53_06580.
  meso-2,6-Diaminoheptanedioate => L-Lysine. meso-2,6-Diaminoheptanedioate <=> L-Lysine + CO2 (R00451, EC 4.1.1.20). Catalysed by bifunctional diaminopimelate decarboxylase / aspartate kinase: WQ53_12420.
